A KEGG organism pathway
Organism: Pyricularia grisea (Eukaryotes > Fungi > Ascomycetes > Sordariomycetes) (part 4 of 9)
Genes are placed on KEGG's reference pathway by orthology. The organism may not use every step.

Reaction sequence 63 (genes listed for only part of it):
(9) From the product of step 7: D-Erythrose 4-phosphate + D-Fructose 6-phosphate <=> Sedoheptulose 7-phosphate + D-Glyceraldehyde 3-phosphate. Reaction R08575 (PgNI_10801, PgNI_12189), as in step 7 of reaction sequence 4.
(10) From the product of step 8: Sedoheptulose 1,7-bisphosphate <=> Sedoheptulose 7-phosphate. Sedoheptulose 1,7-bisphosphate + H2O <=> Sedoheptulose 7-phosphate + Orthophosphate (R01845, EC 3.1.3.37). Catalysed by sedoheptulose-bisphosphatase: PgNI_09373.
(11) Sedoheptulose 7-phosphate + D-Glyceraldehyde 3-phosphate <=> D-Ribose 5-phosphate + D-Xylulose 5-phosphate. Reaction R01641 (PgNI_05620), as in step 6 of reaction sequence 4.
(12) D-Ribose 5-phosphate <=> D-Ribulose 5-phosphate. Reaction R01056 (PgNI_06790, PgNI_09210), as in step 5 of reaction sequence 4.
(13) From the product of step 11: D-Xylulose 5-phosphate <=> D-Ribulose 5-phosphate. Reaction R01529 (PgNI_08810), as in step 4 of reaction sequence 4.
(14) D-Ribulose 5-phosphate <=> D-Ribulose 1,5-bisphosphate. Reaction R01523. No gene is listed for this step.

Reaction sequence 64 (genes listed for only part of it):
(1) GTP <=> Formamidopyrimidine nucleoside triphosphate. GTP + H2O <=> Formamidopyrimidine nucleoside triphosphate (R00428, EC 3.5.4.16). Catalysed by GTP cyclohydrolase IA: PgNI_01260, PgNI_01497.
(2) Formamidopyrimidine nucleoside triphosphate <=> 2,5-Diaminopyrimidine nucleoside triphosphate. Formamidopyrimidine nucleoside triphosphate + H2O <=> 2,5-Diaminopyrimidine nucleoside triphosphate + Formate (R05046, EC 3.5.4.16). Catalysed by GTP cyclohydrolase IA: PgNI_01260, PgNI_01497.
(3) 2,5-Diaminopyrimidine nucleoside triphosphate <=> 2,5-Diamino-6-(5'-triphosphoryl-3',4'-trihydroxy-2'-oxopentyl)-amino-4-oxopyrimidine (R05048, EC 3.5.4.16). Catalysed by GTP cyclohydrolase IA: PgNI_01260, PgNI_01497.
(4) 2,5-Diamino-6-(5'-triphosphoryl-3',4'-trihydroxy-2'-oxopentyl)-amino-4-oxopyrimidine <=> 7,8-Dihydroneopterin 3'-triphosphate. 7,8-Dihydroneopterin 3'-triphosphate + H2O <=> 2,5-Diamino-6-(5'-triphosphoryl-3',4'-trihydroxy-2'-oxopentyl)-amino-4-oxopyrimidine (R04639, EC 3.5.4.16). Catalysed by GTP cyclohydrolase IA: PgNI_01260, PgNI_01497.
(5) 7,8-Dihydroneopterin 3'-triphosphate <=> Dihydroneopterin phosphate. Reaction R04638. No gene is listed for this step.
(6) Dihydroneopterin phosphate <=> 7,8-Dihydroneopterin. Reaction R04621. No gene is listed for this step.
- Alternative to steps 5-6: 7,8-Dihydroneopterin 3'-triphosphate <=> 7,8-Dihydroneopterin. 7,8-Dihydroneopterin 3'-triphosphate + 3 H2O <=> 7,8-Dihydroneopterin + 3 Orthophosphate (R04620, EC 3.1.3.1). Catalysed by alkaline phosphatase: PgNI_09306, PgNI_09418; alkaline phosphatase D: PgNI_02398, PgNI_10114, PgNI_11864.
(7) 7,8-Dihydroneopterin <=> 6-(Hydroxymethyl)-7,8-dihydropterin. Reaction R03504. No gene is listed for this step.
(8) 6-(Hydroxymethyl)-7,8-dihydropterin <=> 6-Hydroxymethyl-7,8-dihydropterin diphosphate. ATP + 6-(Hydroxymethyl)-7,8-dihydropterin <=> AMP + 6-Hydroxymethyl-7,8-dihydropterin diphosphate (R03503, EC 2.7.6.3). Catalysed by 2-amino-4-hydroxy-6-hydroxymethyldihydropteridine diphosphokinase / dihydropteroate synthase: PgNI_04036.
(9) From the product of step 7: 6-(Hydroxymethyl)-7,8-dihydropterin <=> Dihydropteroate. 6-(Hydroxymethyl)-7,8-dihydropterin + 4-Aminobenzoate <=> Dihydropteroate + H2O (R03066, EC 2.5.1.15). Catalysed by 2-amino-4-hydroxy-6-hydroxymethyldihydropteridine diphosphokinase / dihydropteroate synthase: PgNI_04036.
(10) From the product of step 8: 6-Hydroxymethyl-7,8-dihydropterin diphosphate <=> Dihydropteroate. 6-Hydroxymethyl-7,8-dihydropterin diphosphate + 4-Aminobenzoate <=> Diphosphate + Dihydropteroate (R03067, EC 2.5.1.15). Catalysed by 2-amino-4-hydroxy-6-hydroxymethyldihydropteridine diphosphokinase / dihydropteroate synthase: PgNI_04036.
(11) Dihydropteroate <=> Dihydrofolate. ATP + Dihydropteroate + L-Glutamate <=> ADP + Orthophosphate + Dihydrofolate (R02237, EC 6.3.2.12, 6.3.2.17). Catalysed by folylpolyglutamate synthase: PgNI_04119, PgNI_04358, PgNI_12516; dihydrofolate synthase: PgNI_01883.
(12) Dihydrofolate <=> Tetrahydrofolate. Tetrahydrofolate + NAD+ <=> Dihydrofolate + NADH + H+ (R00936, EC 1.5.1.3). Catalysed by dihydrofolate reductase: PgNI_04592. Alternatively: Tetrahydrofolate + NADP+ <=> Dihydrofolate + NADPH + H+ (R00939, EC 1.5.1.3). Catalysed by dihydrofolate reductase: PgNI_04592.

Reaction sequence 65:
(1) 1-Phosphatidyl-D-myo-inositol <=> (GlcNAc)1 (Ino-P)1. UDP-N-acetyl-D-glucosamine + 1-Phosphatidyl-D-myo-inositol <=> UDP + G00143 (R05916, EC 2.4.1.198). Catalysed by phosphatidylinositol N-acetylglucosaminyltransferase subunit A: PgNI_06995; phosphatidylinositol N-acetylglucosaminyltransferase subunit H: PgNI_05734; phosphatidylinositol N-acetylglucosaminyltransferase subunit C: PgNI_00276; phosphatidylinositol N-acetylglucosaminyltransferase subunit Q: PgNI_08376; phosphatidylinositol N-acetylglucosaminyltransferase subunit P: PgNI_04877; dolichol phosphate-mannose biosynthesis regulatory protein: PgNI_04619.
(2) (GlcNAc)1 (Ino-P)1 <=> (GlcN)1 (Ino-P)1. G00143 + H2O <=> G00144 + Acetate (R05917, EC 3.5.1.89). Catalysed by N-acetylglucosaminylphosphatidylinositol deacetylase: PgNI_01284.
(3) (GlcN)1 (Ino-P)1 <=> (GlcN)1 (Ino(acyl)-P)1. G00144 + Palmitoyl-CoA <=> G00145 + CoA (R05918, EC 2.3.-.-). Catalysed by glucosaminylphosphatidylinositol acyltransferase: PgNI_04365.
(4) (GlcN)1 (Ino(acyl)-P)1 <=> (GlcN)1 (Ino(acyl)-P)1 (Man)1. Dolichyl phosphate D-mannose + G00145 <=> Dolichyl phosphate + G00146 (R05919, EC 2.4.1.-). Catalysed by GPI mannosyltransferase 1 subunit M: PgNI_06197.
(5) (GlcN)1 (Ino(acyl)-P)1 (Man)1 <=> (GlcN)1 (Ino(acyl)-P)1 (Man)2. G00146 + Dolichyl phosphate D-mannose <=> G13128 + Dolichyl phosphate (R12350, EC 2.4.1.-). Catalysed by GPI mannosyltransferase 2: PgNI_08682.
(6) (GlcN)1 (Ino(acyl)-P)1 (Man)2 <=> (GlcN)1 (Ino(acyl)-P)1 (Man)2 (EtN)1 (P)1. G13128 + Phosphatidylethanolamine <=> G00148 + 1,2-Diacyl-sn-glycerol (R12351, EC 2.7.-.-). Catalysed by GPI ethanolamine phosphate transferase 1: PgNI_03646.
(7) (GlcN)1 (Ino(acyl)-P)1 (Man)2 (EtN)1 (P)1 <=> (GlcN)1 (Ino(acyl)-P)1 (Man)3 (EtN)1 (P)1. Dolichyl phosphate D-mannose + G00148 <=> Dolichyl phosphate + G00149 (R05922, EC 2.4.1.-). Catalysed by GPI mannosyltransferase 3: PgNI_09839.
(8) (GlcN)1 (Ino(acyl)-P)1 (Man)3 (EtN)1 (P)1 <=> (GlcN)1 (Ino(acyl)-P)1 (Man)3 (EtN)2 (P)2. Phosphatidylethanolamine + G00149 <=> 1,2-Diacyl-sn-glycerol + G13044 (R08107, EC 2.7.-.-). Catalysed by GPI ethanolamine phosphate transferase 2/3 subunit F: PgNI_01867; GPI ethanolamine phosphate transferase 3 subunit O: PgNI_01321.
(9) (GlcN)1 (Ino(acyl)-P)1 (Man)3 (EtN)2 (P)2 <=> (GlcN)1 (Ino(acyl)-P)1 (Man)3 (EtN)3 (P)3. Phosphatidylethanolamine + G13044 <=> 1,2-Diacyl-sn-glycerol + G13152 (R12702, EC 2.7.-.-). Catalysed by GPI ethanolamine phosphate transferase 2/3 subunit F: PgNI_01867; ethanolamine phosphate transferase 2 subunit G: PgNI_04567.

Reaction sequence 66 (genes listed for only part of it):
(1) L-Glutamate <=> L-Glutamyl-tRNA(Glu). tRNA(Glu) + L-Glutamate + ATP <=> L-Glutamyl-tRNA(Glu) + Diphosphate + AMP (R05578, EC 6.1.1.17). Catalysed by glutamyl-tRNA synthetase: PgNI_01932, PgNI_09442.
(2) L-Glutamyl-tRNA(Glu) <=> (S)-4-Amino-5-oxopentanoate. Reaction R04109. No gene is listed for this step.
(3) (S)-4-Amino-5-oxopentanoate <=> 5-Aminolevulinate. 5-Aminolevulinate <=> (S)-4-Amino-5-oxopentanoate (R02272, EC 5.4.3.8). Catalysed by glutamate-1-semialdehyde 2,1-aminomutase: PgNI_01824.
(4) 5-Aminolevulinate <=> Porphobilinogen. Reaction R00036 (PgNI_06391), as in step 2 of reaction sequence 14.
(5) Porphobilinogen <=> Hydroxymethylbilane. Reaction R00084 (PgNI_01465), as in step 3 of reaction sequence 14.
(6) Hydroxymethylbilane <=> Uroporphyrinogen III. Reaction R03165 (PgNI_01617), as in step 4 of reaction sequence 14.
(7) Uroporphyrinogen III <=> Coproporphyrinogen III. Reaction R03197 (PgNI_03871), as in step 5 of reaction sequence 14.
(8) Coproporphyrinogen III <=> Protoporphyrinogen IX. Reaction R03220 (PgNI_08181), as in step 6 of reaction sequence 14.
(9) Protoporphyrinogen IX <=> Protoporphyrin. Reaction R03222 (PgNI_06333), as in step 7 of reaction sequence 14.
(10) Protoporphyrin <=> Heme. Reaction R00310 (PgNI_03988), as in step 8 of reaction sequence 14.

Reaction sequence 67 (genes listed for only part of it):
(1) 5-Phospho-alpha-D-ribose 1-diphosphate + L-Glutamine <=> 5-Phosphoribosylamine. Reaction R01072. No gene is listed for this step.
(2) 5-Phosphoribosylamine <=> 5'-Phosphoribosylglycinamide. ATP + 5-Phosphoribosylamine + Glycine <=> ADP + Orthophosphate + 5'-Phosphoribosylglycinamide (R04144, EC 6.3.4.13). Catalysed by phosphoribosylamine--glycine ligase / phosphoribosylformylglycinamidine cyclo-ligase: PgNI_04640.
(3) 5'-Phosphoribosylglycinamide <=> 5'-Phosphoribosyl-N-formylglycinamide. 10-Formyltetrahydrofolate + 5'-Phosphoribosylglycinamide <=> Tetrahydrofolate + 5'-Phosphoribosyl-N-formylglycinamide (R04325, EC 2.1.2.2). Catalysed by phosphoribosylglycinamide formyltransferase: PgNI_03040.
(4) 5'-Phosphoribosyl-N-formylglycinamide <=> 2-(Formamido)-N1-(5'-phosphoribosyl)acetamidine. ATP + 5'-Phosphoribosyl-N-formylglycinamide + L-Glutamine + H2O <=> ADP + Orthophosphate + 2-(Formamido)-N1-(5'-phosphoribosyl)acetamidine + L-Glutamate (R04463, EC 6.3.5.3). Catalysed by phosphoribosylformylglycinamidine synthase: PgNI_08709.
(5) 2-(Formamido)-N1-(5'-phosphoribosyl)acetamidine <=> Aminoimidazole ribotide. ATP + 2-(Formamido)-N1-(5'-phosphoribosyl)acetamidine <=> ADP + Orthophosphate + Aminoimidazole ribotide (R04208, EC 6.3.3.1). Catalysed by phosphoribosylamine--glycine ligase / phosphoribosylformylglycinamidine cyclo-ligase: PgNI_04640.
(6) Aminoimidazole ribotide <=> 5-Carboxyamino-1-(5-phospho-D-ribosyl)imidazole. Reaction R07404. No gene is listed for this step.
(7) 5-Carboxyamino-1-(5-phospho-D-ribosyl)imidazole <=> 1-(5-Phospho-D-ribosyl)-5-amino-4-imidazolecarboxylate. Reaction R07405. No gene is listed for this step.
(8) 1-(5-Phospho-D-ribosyl)-5-amino-4-imidazolecarboxylate <=> 1-(5'-Phosphoribosyl)-5-amino-4-(N-succinocarboxamide)-imidazole. Reaction R04591. No gene is listed for this step.
(9) 1-(5'-Phosphoribosyl)-5-amino-4-(N-succinocarboxamide)-imidazole <=> 1-(5'-Phosphoribosyl)-5-amino-4-imidazolecarboxamide. 1-(5'-Phosphoribosyl)-5-amino-4-(N-succinocarboxamide)-imidazole <=> Fumarate + 1-(5'-Phosphoribosyl)-5-amino-4-imidazolecarboxamide (R04559, EC 4.3.2.2). Catalysed by adenylosuccinate lyase: PgNI_00353.
(10) 1-(5'-Phosphoribosyl)-5-amino-4-imidazolecarboxamide <=> 1-(5'-Phosphoribosyl)-5-formamido-4-imidazolecarboxamide. 10-Formyltetrahydrofolate + 1-(5'-Phosphoribosyl)-5-amino-4-imidazolecarboxamide <=> Tetrahydrofolate + 1-(5'-Phosphoribosyl)-5-formamido-4-imidazolecarboxamide (R04560, EC 2.1.2.3). Catalysed by phosphoribosylaminoimidazolecarboxamide formyltransferase / IMP cyclohydrolase: PgNI_04903.
(11) 1-(5'-Phosphoribosyl)-5-formamido-4-imidazolecarboxamide <=> IMP. IMP + H2O <=> 1-(5'-Phosphoribosyl)-5-formamido-4-imidazolecarboxamide (R01127, EC 3.5.4.10). Catalysed by phosphoribosylaminoimidazolecarboxamide formyltransferase / IMP cyclohydrolase: PgNI_04903.

Reaction sequence 68 (genes listed for only part of it):
(1) D-Ribulose 1,5-bisphosphate <=> 2-Phosphoglycolate + 3-Phospho-D-glycerate. Reaction R03140. No gene is listed for this step.
(2) 2-Phosphoglycolate <=> Glycolate. Reaction R01334. No gene is listed for this step.
(3) Glycolate + Oxygen <=> Glyoxylate + Hydrogen peroxide. Reaction R00475. No gene is listed for this step.
(4) Hydrogen peroxide => Oxygen. 2 Hydrogen peroxide <=> Oxygen + 2 H2O (R00009, EC 1.11.1.6). Catalysed by catalase: PgNI_00847, PgNI_12131.
(5) From the product of step 3: Glyoxylate + L-Glutamate <=> 2-Oxoglutarate + Glycine. Glycine + 2-Oxoglutarate <=> Glyoxylate + L-Glutamate (R00372, EC 2.6.1.44). Catalysed by alanine-glyoxylate transaminase / serine-glyoxylate transaminase / serine-pyruvate transaminase: PgNI_05685.
- Alternative to step 5: Glyoxylate <=> Glycine. L-Alanine + Glyoxylate <=> Pyruvate + Glycine (R00369, EC 2.6.1.44). Catalysed by alanine-glyoxylate transaminase / serine-glyoxylate transaminase / serine-pyruvate transaminase: PgNI_05685.
(6) Glycine <=> L-Serine. Reaction R00945 (PgNI_02913, PgNI_08348), as in step 1 of reaction sequence 24.
(7) L-Serine + Glyoxylate <=> Hydroxypyruvate + Glycine (R00588, EC 2.6.1.45). Catalysed by alanine-glyoxylate transaminase / serine-glyoxylate transaminase / serine-pyruvate transaminase: PgNI_05685.
(8) Hydroxypyruvate <=> D-Glycerate. D-Glycerate + NAD+ <=> Hydroxypyruvate + NADH + H+ (R01388, EC 1.1.1.26). Catalysed by glyoxylate reductase: PgNI_09607.
(9) D-Glycerate <=> 3-Phospho-D-glycerate. ATP + D-Glycerate <=> ADP + 3-Phospho-D-glycerate (R01514, EC 2.7.1.31). Catalysed by D-glycerate 3-kinase: PgNI_01718.
(10) From the product of step 7: Glycine <=> Ammonia. Reaction R01221 (PgNI_10251, PgNI_00447, PgNI_04677, PgNI_01464), as in step 4 of reaction sequence 32.

Reaction sequence 69 (genes listed for only part of it):
(1) L-Glutamyl-tRNA(Glu) <=> (S)-4-Amino-5-oxopentanoate. Reaction R04109. No gene is listed for this step.
(2) (S)-4-Amino-5-oxopentanoate <=> 5-Aminolevulinate. Reaction R02272 (PgNI_01824), as in step 3 of reaction sequence 66.
(3) 5-Aminolevulinate <=> Porphobilinogen. Reaction R00036 (PgNI_06391), as in step 2 of reaction sequence 14.
(4) Porphobilinogen <=> Hydroxymethylbilane. Reaction R00084 (PgNI_01465), as in step 3 of reaction sequence 14.
(5) Hydroxymethylbilane <=> Uroporphyrinogen III. Reaction R03165 (PgNI_01617), as in step 4 of reaction sequence 14.
(6) Uroporphyrinogen III <=> Precorrin 2. 2 S-Adenosyl-L-methionine + Uroporphyrinogen III <=> 2 S-Adenosyl-L-homocysteine + Precorrin 2 (R03194, EC 2.1.1.107). Catalysed by uroporphyrin-III C-methyltransferase: PgNI_10153.
(7) Precorrin 2 <=> Sirohydrochlorin. Precorrin 2 + NAD+ <=> Sirohydrochlorin + NADH + H+ (R03947, EC 1.3.1.76). Catalysed by precorrin-2 dehydrogenase / sirohydrochlorin ferrochelatase: PgNI_12405.
(8) Sirohydrochlorin <=> Siroheme. Siroheme + 2 H+ <=> Fe2+ + Sirohydrochlorin (R02864, EC 4.99.1.4). Catalysed by precorrin-2 dehydrogenase / sirohydrochlorin ferrochelatase: PgNI_12405.

Reaction sequence 70 (genes listed for only part of it):
(1) L-Glutamyl-tRNA(Glu) <=> (S)-4-Amino-5-oxopentanoate. Reaction R04109. No gene is listed for this step.
(2) (S)-4-Amino-5-oxopentanoate <=> 5-Aminolevulinate. Reaction R02272 (PgNI_01824), as in step 3 of reaction sequence 66.
(3) 5-Aminolevulinate <=> Porphobilinogen. Reaction R00036 (PgNI_06391), as in step 2 of reaction sequence 14.
(4) Porphobilinogen <=> Hydroxymethylbilane. Reaction R00084 (PgNI_01465), as in step 3 of reaction sequence 14.
(5) Hydroxymethylbilane <=> Uroporphyrinogen III. Reaction R03165 (PgNI_01617), as in step 4 of reaction sequence 14.
(6) Uroporphyrinogen III <=> Coproporphyrinogen III. Reaction R03197 (PgNI_03871), as in step 5 of reaction sequence 14.
(7) Coproporphyrinogen III <=> Coproporphyrin III. Coproporphyrinogen III + 3 Oxygen <=> Coproporphyrin III + 3 Hydrogen peroxide (R04178, EC 1.3.3.15). Catalysed by protoporphyrinogen/coproporphyrinogen III oxidase: PgNI_06333.
(8) Coproporphyrin III <=> Fe-coproporphyrin III. Fe-coproporphyrin III + 2 H+ <=> Coproporphyrin III + Fe2+ (R11329, EC 4.99.1.9). Catalysed by protoporphyrin/coproporphyrin ferrochelatase: PgNI_03988.
(9) Fe-coproporphyrin III <=> Heme. Reaction R11522. No gene is listed for this step.

Reaction sequence 71 (genes listed for only part of it):
(1) GTP <=> 2,5-Diamino-6-(5-phospho-D-ribosylamino)pyrimidin-4(3H)-one. GTP + 4 H2O <=> Formate + 2,5-Diamino-6-(5-phospho-D-ribosylamino)pyrimidin-4(3H)-one + 2 Orthophosphate (R00425, EC 3.5.4.25). Catalysed by GTP cyclohydrolase II: PgNI_00103.
(2) 2,5-Diamino-6-(5-phospho-D-ribosylamino)pyrimidin-4(3H)-one => 2,5-Diamino-6-(5-phospho-D-ribitylamino)pyrimidin-4(3H)-one. 2,5-Diamino-6-(5-phospho-D-ribosylamino)pyrimidin-4(3H)-one + NADH + H+ <=> 2,5-Diamino-6-(5-phospho-D-ribitylamino)pyrimidin-4(3H)-one + NAD+ (R09375, EC 1.1.1.302). Catalysed by 2,5-diamino-6-(ribosylamino)-4(3H)-pyrimidinone 5'-phosphate reductase: PgNI_06721. Alternatively: 2,5-Diamino-6-(5-phospho-D-ribosylamino)pyrimidin-4(3H)-one + NADPH + H+ <=> 2,5-Diamino-6-(5-phospho-D-ribitylamino)pyrimidin-4(3H)-one + NADP+ (R09376, EC 1.1.1.302). Catalysed by 2,5-diamino-6-(ribosylamino)-4(3H)-pyrimidinone 5'-phosphate reductase: PgNI_06721.
(3) 2,5-Diamino-6-(5-phospho-D-ribitylamino)pyrimidin-4(3H)-one <=> 5-Amino-6-(5'-phospho-D-ribitylamino)uracil. Reaction R09377. No gene is listed for this step.
(4) 5-Amino-6-(5'-phospho-D-ribitylamino)uracil <=> 5-Amino-6-(1-D-ribitylamino)uracil. Reaction R07280. No gene is listed for this step.
(5) New starting compound: D-Ribulose 5-phosphate <=> L-3,4-Dihydroxybutan-2-one 4-phosphate. D-Ribulose 5-phosphate <=> L-3,4-Dihydroxybutan-2-one 4-phosphate + Formate (R07281, EC 4.1.99.12). Catalysed by 3,4-dihydroxy 2-butanone 4-phosphate synthase: PgNI_08194.
(6) 5-Amino-6-(1-D-ribitylamino)uracil + L-3,4-Dihydroxybutan-2-one 4-phosphate <=> 6,7-Dimethyl-8-(D-ribityl)lumazine. 5-Amino-6-(1-D-ribitylamino)uracil + L-3,4-Dihydroxybutan-2-one 4-phosphate <=> 6,7-Dimethyl-8-(D-ribityl)lumazine + 2 H2O + Orthophosphate (R04457, EC 2.5.1.78). Catalysed by 6,7-dimethyl-8-ribityllumazine synthase: PgNI_02938.
(7) 6,7-Dimethyl-8-(D-ribityl)lumazine <=> Riboflavin. 2 6,7-Dimethyl-8-(D-ribityl)lumazine <=> Riboflavin + 5-Amino-6-(1-D-ribitylamino)uracil (R00066, EC 2.5.1.9). Catalysed by riboflavin synthase: PgNI_04814.
(8) Riboflavin <=> FMN. ATP + Riboflavin <=> ADP + FMN (R00549, EC 2.7.1.26). Catalysed by riboflavin kinase: PgNI_00933.
(9) FMN <=> FAD. ATP + FMN <=> Diphosphate + FAD (R00161, EC 2.7.7.2). Catalysed by FAD synthetase: PgNI_03532.

Reaction sequence 72 (genes listed for only part of it):
(1) AMP <=> IMP. AMP + H2O <=> IMP + Ammonia (R00181, EC 3.5.4.6). Catalysed by AMP deaminase: PgNI_07486.
(2) IMP <=> Inosine. IMP + H2O <=> Inosine + Orthophosphate (R01126, EC 3.1.3.99, 3.1.3.-). Catalysed by IMP and pyridine-specific 5'-nucleotidase: PgNI_10415.
(3) From the substrate of step 1: AMP <=> Adenosine. Reaction R00183. No gene is listed for this step.
(4) Adenosine <=> Inosine. Adenosine + H2O <=> Inosine + Ammonia (R01560, EC 3.5.4.4). Catalysed by adenosine deaminase CECR1: PgNI_08528, PgNI_08736.
(5) Inosine <=> Hypoxanthine. Reaction R01863. No gene is listed for this step.
(6) Hypoxanthine <=> Xanthine. Hypoxanthine + NAD+ + H2O <=> Xanthine + NADH + H+ (R01768, EC 1.17.1.4). Catalysed by xanthine dehydrogenase/oxidase: PgNI_00811. Alternatively: Hypoxanthine + Oxygen + H2O <=> Xanthine + Hydrogen peroxide (R01769, EC 1.17.3.2). Catalysed by xanthine dehydrogenase/oxidase: PgNI_00811.
(7) Xanthine <=> Urate. Xanthine + NAD+ + H2O <=> Urate + NADH + H+ (R02103, EC 1.17.1.4). Catalysed by xanthine dehydrogenase/oxidase: PgNI_00811. Alternatively: Xanthine + H2O + Oxygen <=> Urate + Hydrogen peroxide (R02107, EC 1.17.3.2). Catalysed by xanthine dehydrogenase/oxidase: PgNI_00811.

Reaction sequence 73 (genes listed for only part of it):
(1) 4-Hydroxybenzoate + all-trans-Polyprenyl diphosphate <=> 4-Hydroxy-3-polyprenylbenzoate. all-trans-Polyprenyl diphosphate + 4-Hydroxybenzoate <=> 4-Hydroxy-3-polyprenylbenzoate + Diphosphate (R05000, EC 2.5.1.39). Catalysed by 4-hydroxybenzoate polyprenyltransferase: PgNI_08175, PgNI_10026.
(2) 4-Hydroxy-3-polyprenylbenzoate <=> 3,4-Dihydroxy-5-polyprenylbenzoate. Reaction R08770. No gene is listed for this step.
(3) 3,4-Dihydroxy-5-polyprenylbenzoate <=> 3-Methoxy-4-hydroxy-5-polyprenylbenzoate. 3,4-Dihydroxy-5-polyprenylbenzoate + S-Adenosyl-L-methionine <=> 3-Methoxy-4-hydroxy-5-polyprenylbenzoate + S-Adenosyl-L-homocysteine (R08771, EC 2.1.1.114). Catalysed by polyprenyldihydroxybenzoate methyltransferase / 3-demethylubiquinol 3-O-methyltransferase: PgNI_08196.
(4) 3-Methoxy-4-hydroxy-5-polyprenylbenzoate <=> 2-Polyprenyl-6-methoxyphenol. 3-Methoxy-4-hydroxy-5-polyprenylbenzoate <=> 2-Polyprenyl-6-methoxyphenol + CO2 (R08772, EC 4.1.1.130). Catalysed by 4-hydroxy-3-methoxy-5-polyprenylbenzoate decarboxylase: PgNI_10660, PgNI_12304.
(5) 2-Polyprenyl-6-methoxyphenol <=> 2-Methoxy-6-all-trans-polyprenyl-1,4-benzoquinol. Reaction R13426. No gene is listed for this step.
(6) 2-Methoxy-6-all-trans-polyprenyl-1,4-benzoquinol <=> 5-Methoxy-2-methyl-3-(all-trans-polyprenyl)benzene-1,4-diol. S-Adenosyl-L-methionine + 2-Methoxy-6-all-trans-polyprenyl-1,4-benzoquinol <=> S-Adenosyl-L-homocysteine + 5-Methoxy-2-methyl-3-(all-trans-polyprenyl)benzene-1,4-diol (R09737, EC 2.1.1.201). Catalysed by 2-methoxy-6-polyprenyl-1,4-benzoquinol methylase: PgNI_07108.
(7) 5-Methoxy-2-methyl-3-(all-trans-polyprenyl)benzene-1,4-diol => 2-Polyprenyl-3-methyl-6-methoxy-1,4-benzoquinone. Reaction R13456. No gene is listed for this step.
(8) 2-Polyprenyl-3-methyl-6-methoxy-1,4-benzoquinone <=> 2-Polyprenyl-3-methyl-5-hydroxy-6-methoxy-1,4-benzoquinone. 2-Polyprenyl-3-methyl-6-methoxy-1,4-benzoquinone + NADH + Oxygen <=> 2-Polyprenyl-3-methyl-5-hydroxy-6-methoxy-1,4-benzoquinone + NAD+ + H2O (R13408, EC 1.14.13.253). Catalysed by 3-demethoxyubiquinone 3-hydroxylase (NADH): PgNI_08291.
(9) 2-Polyprenyl-3-methyl-5-hydroxy-6-methoxy-1,4-benzoquinone <=> Ubiquinone. 2-Polyprenyl-3-methyl-5-hydroxy-6-methoxy-1,4-benzoquinone + S-Adenosyl-L-methionine <=> Ubiquinone + S-Adenosyl-L-homocysteine (R08781, EC 2.1.1.64). Catalysed by polyprenyldihydroxybenzoate methyltransferase / 3-demethylubiquinol 3-O-methyltransferase: PgNI_08196.

Reaction sequence 74 (genes listed for only part of it):
(1) L-Glutamine <=> Carbamoyl phosphate. 2 ATP + L-Glutamine + HCO3- + H2O <=> 2 ADP + Orthophosphate + L-Glutamate + Carbamoyl phosphate (R00575, EC 6.3.5.5). Catalysed by carbamoyl-phosphate synthase large subunit: PgNI_03016; carbamoyl-phosphate synthase small subunit: PgNI_03753; carbamoyl-phosphate synthase / aspartate carbamoyltransferase: PgNI_03967.
(2) Carbamoyl phosphate <=> N-Carbamoyl-L-aspartate. Carbamoyl phosphate + L-Aspartate <=> Orthophosphate + N-Carbamoyl-L-aspartate (R01397, EC 2.1.3.2). Catalysed by carbamoyl-phosphate synthase / aspartate carbamoyltransferase: PgNI_03967.
(3) N-Carbamoyl-L-aspartate <=> (S)-Dihydroorotate. (S)-Dihydroorotate + H2O <=> N-Carbamoyl-L-aspartate (R01993, EC 3.5.2.3). Catalysed by dihydroorotase: PgNI_10760.
(4) (S)-Dihydroorotate <=> Orotate. (S)-Dihydroorotate + Fumarate <=> Orotate + Succinate (R01867, EC 1.3.98.1). Catalysed by dihydroorotate dehydrogenase (fumarate): PgNI_07690. Alternatively: (S)-Dihydroorotate + Quinone <=> Orotate + Hydroquinone (R01868, EC 1.3.5.2). Catalysed by dihydroorotate dehydrogenase: PgNI_07395.
(5) Orotate + 5-Phospho-alpha-D-ribose 1-diphosphate <=> Orotidine 5'-phosphate. Orotidine 5'-phosphate + Diphosphate <=> Orotate + 5-Phospho-alpha-D-ribose 1-diphosphate (R01870, EC 2.4.2.10). Catalysed by orotate phosphoribosyltransferase: PgNI_07541.
(6) Orotidine 5'-phosphate <=> UMP. Reaction R00965. No gene is listed for this step.

Reaction sequence 75 (genes listed for only part of it):
(1) Xanthine <=> Urate. Reaction R02103 (PgNI_00811), as in step 7 of reaction sequence 72. Alternatively: Reaction R02107 (PgNI_00811), as in step 7 of reaction sequence 72.
(2) Urate <=> 5-Hydroxyisourate. Urate + Oxygen + H2O <=> 5-Hydroxyisourate + Hydrogen peroxide (R02106, EC 1.7.3.3). Catalysed by urate oxidase: PgNI_09434.
(3) 5-Hydroxyisourate <=> 5-Hydroxy-2-oxo-4-ureido-2,5-dihydro-1H-imidazole-5-carboxylate. 5-Hydroxyisourate + H2O <=> 5-Hydroxy-2-oxo-4-ureido-2,5-dihydro-1H-imidazole-5-carboxylate (R06601, EC 3.5.2.17). Catalysed by 5-hydroxyisourate hydrolase: PgNI_01581.
(4) 5-Hydroxy-2-oxo-4-ureido-2,5-dihydro-1H-imidazole-5-carboxylate <=> (S)-Allantoin. Reaction R06604. No gene is listed for this step.
(5) (S)-Allantoin <=> Allantoate. (S)-Allantoin + H2O <=> Allantoate (R02425, EC 3.5.2.5). Catalysed by allantoinase: PgNI_11333.
(6) Allantoate <=> Urea. Allantoate + H2O <=> (S)-Ureidoglycolate + Urea (R02422, EC 3.5.3.4). Catalysed by allantoicase: PgNI_05765.

Reaction sequence 76:
(1) L-Valine <=> 3-Methyl-2-oxobutanoic acid. Reaction R01214 (PgNI_05198, PgNI_05300, PgNI_05642, PgNI_08319, PgNI_12586), as in step 5 of reaction sequence 5.
(2) 3-Methyl-2-oxobutanoic acid <=> 2-Dehydropantoate. 5,10-Methylenetetrahydrofolate + 3-Methyl-2-oxobutanoic acid + H2O <=> Tetrahydrofolate + 2-Dehydropantoate (R01226, EC 2.1.2.11). Catalysed by 3-methyl-2-oxobutanoate hydroxymethyltransferase: PgNI_08739.
(3) 2-Dehydropantoate <=> (R)-Pantoate. (R)-Pantoate + NADP+ <=> 2-Dehydropantoate + NADPH + H+ (R02472, EC 1.1.1.169). Catalysed by 2-dehydropantoate 2-reductase: PgNI_03867, PgNI_11272.
(4) New starting compound: L-Aspartate <=> beta-Alanine. L-Aspartate <=> beta-Alanine + CO2 (R00489, EC 4.1.1.15). Catalysed by glutamate decarboxylase: PgNI_05515, PgNI_07075, PgNI_10560.
(5) (R)-Pantoate + beta-Alanine <=> Pantothenate. ATP + (R)-Pantoate + beta-Alanine <=> AMP + Diphosphate + Pantothenate (R02473, EC 6.3.2.1). Catalysed by pantoate--beta-alanine ligase: PgNI_03587.

Reaction sequence 77 (genes listed for only part of it):
(1) Propanoyl-CoA <=> Propenoyl-CoA. Reaction R04432 or R12356. No gene is listed for this step.
(2) Propenoyl-CoA <=> 3-Hydroxypropionyl-CoA. 3-Hydroxypropionyl-CoA <=> Propenoyl-CoA + H2O (R03045, EC 4.2.1.17, 4.2.1.-). Catalysed by enoyl-CoA hydratase: PgNI_04158, PgNI_09976, PgNI_11804; multifunctional beta-oxidation protein: PgNI_01720.
(3) 3-Hydroxypropionyl-CoA <=> 3-Hydroxypropanoate. 3-Hydroxypropanoate + CoA <=> 3-Hydroxypropionyl-CoA + H2O (R03158, EC 3.1.2.4). Catalysed by 3-hydroxyisobutyryl-CoA hydrolase: PgNI_06905.
(4) 3-Hydroxypropanoate <=> 3-Oxopropanoate. 3-Hydroxypropanoate + NAD+ <=> 3-Oxopropanoate + NADH + H+ (R01608, EC 1.1.1.59). Catalysed by 3-hydroxyisobutyrate/3-hydroxypropionate dehydrogenase: PgNI_03807.
(5) 3-Oxopropanoate <=> Acetyl-CoA. 3-Oxopropanoate + CoA + NAD+ <=> Acetyl-CoA + CO2 + NADH + H+ (R00705, EC 1.2.1.18, 1.2.1.27). Catalysed by malonate-semialdehyde dehydrogenase (acetylating) / methylmalonate-semialdehyde dehydrogenase: PgNI_03889. Alternatively: 3-Oxopropanoate + CoA + NADP+ <=> Acetyl-CoA + CO2 + NADPH + H+ (R00706, EC 1.2.1.18). Catalysed by malonate-semialdehyde dehydrogenase (acetylating) / methylmalonate-semialdehyde dehydrogenase: PgNI_03889.

Reaction sequence 78 (genes listed for only part of it):
(1) Glycine + NAD+ <=> ADP-5-ethyl-4-methylthiazole-2-carboxylate. NAD+ + Glycine + [Protein]-L-cysteine <=> ADP-5-ethyl-4-methylthiazole-2-carboxylate + Nicotinamide + [Protein]-dehydroalanine + 3 H2O (R10685, EC 2.4.2.60). Catalysed by cysteine-dependent adenosine diphosphate thiazole synthase: PgNI_10244.
(2) ADP-5-ethyl-4-methylthiazole-2-carboxylate <=> 2-(2-Carboxy-4-methylthiazol-5-yl)ethyl phosphate. Reaction R10711. No gene is listed for this step.
(3) New starting compound: Pyridoxal phosphate <=> 4-Amino-2-methyl-5-(phosphooxymethyl)pyrimidine. Reaction R10686. No gene is listed for this step.
(4) 4-Amino-2-methyl-5-(phosphooxymethyl)pyrimidine <=> 4-Amino-5-hydroxymethyl-2-methylpyrimidine diphosphate. ATP + 4-Amino-2-methyl-5-(phosphooxymethyl)pyrimidine <=> ADP + 4-Amino-5-hydroxymethyl-2-methylpyrimidine diphosphate (R04509, EC 2.7.4.7). Catalysed by hydroxymethylpyrimidine/phosphomethylpyrimidine kinase / thiaminase: PgNI_09432.
(5) 4-Amino-5-hydroxymethyl-2-methylpyrimidine diphosphate + 2-(2-Carboxy-4-methylthiazol-5-yl)ethyl phosphate <=> Thiamin monophosphate. 4-Amino-5-hydroxymethyl-2-methylpyrimidine diphosphate + 2-(2-Carboxy-4-methylthiazol-5-yl)ethyl phosphate <=> Thiamin monophosphate + Diphosphate + CO2 (R10712, EC 2.5.1.3). Catalysed by thiamine-phosphate diphosphorylase / hydroxyethylthiazole kinase: PgNI_00854.
(6) Thiamin monophosphate <=> Thiamine. Thiamin monophosphate + H2O <=> Thiamine + Orthophosphate (R02135, EC 3.1.3.1, 3.1.3.2). Catalysed by alkaline phosphatase: PgNI_09306, PgNI_09418; acid phosphatase: PgNI_06146, PgNI_08056, PgNI_08788, PgNI_09940; low molecular weight phosphotyrosine protein phosphatase: PgNI_01374.
(7) Thiamine <=> Thiamin diphosphate. ATP + Thiamine <=> AMP + Thiamin diphosphate (R00619, EC 2.7.6.2). Catalysed by thiamine pyrophosphokinase: PgNI_11182.

Reaction sequence 79 (genes listed for only part of it):
(1) D-Glucose 1-phosphate <=> UDP-glucose. Reaction R00289 (PgNI_03861), as in step 3 of reaction sequence 45.
(2) UDP-glucose <=> UDP-glucuronate. Reaction R00286. No gene is listed for this step.
(3) UDP-glucuronate <=> beta-D-Glucuronoside. Reaction R01383. No gene is listed for this step.
(4) beta-D-Glucuronoside <=> D-Glucuronate. Reaction R01478. No gene is listed for this step.
(5) D-Glucuronate <=> L-Gulonate. L-Gulonate + NADP+ <=> D-Glucuronate + NADPH + H+ (R01481, EC 1.1.1.2). Catalysed by alcohol dehydrogenase (NADP+): PgNI_00905, PgNI_11799, PgNI_11830.
(6) L-Gulonate <=> L-Gulono-1,4-lactone. L-Gulono-1,4-lactone + H2O <=> L-Gulonate (R02933, EC 3.1.1.17). Catalysed by gluconolactonase: PgNI_01901, PgNI_07291.
(7) L-Gulono-1,4-lactone => Ascorbate. L-Gulono-1,4-lactone + Oxygen <=> L-xylo-Hexulonolactone + Hydrogen peroxide (R03184, EC 1.1.3.8). Catalysed by L-gulonolactone oxidase: PgNI_05562. Then: Ascorbate <=> L-xylo-Hexulonolactone (R00647). Non-enzymatic. Alternatively: L-Gulono-1,4-lactone + Oxygen <=> Ascorbate + Hydrogen peroxide (R10053, EC 1.1.3.8). Catalysed by L-gulonolactone oxidase: PgNI_05562.

Reaction sequence 80 (genes listed for only part of it):
(1) L-Tyrosine <=> 3-(4-Hydroxyphenyl)pyruvate. Reaction R00734 (PgNI_11484, PgNI_06329, PgNI_01233, PgNI_06734, PgNI_00958), as in step 3 of reaction sequence 41.
(2) 3-(4-Hydroxyphenyl)pyruvate <=> Homogentisate. 3-(4-Hydroxyphenyl)pyruvate + Oxygen <=> Homogentisate + CO2 (R02521, EC 1.13.11.27). Catalysed by 4-hydroxyphenylpyruvate dioxygenase: PgNI_05754.
(3) Homogentisate <=> 4-Maleylacetoacetate. Homogentisate + Oxygen <=> 4-Maleylacetoacetate (R02519, EC 1.13.11.5). Catalysed by homogentisate 1,2-dioxygenase: PgNI_08922.
(4) 4-Maleylacetoacetate <=> 4-Fumarylacetoacetate. Reaction R03181. No gene is listed for this step.
(5) 4-Fumarylacetoacetate <=> Acetoacetate + Fumarate. Acetoacetate + Fumarate <=> 4-Fumarylacetoacetate + H2O (R01364, EC 3.7.1.2). Catalysed by fumarylacetoacetase: PgNI_07364, PgNI_09031.

Reaction sequence 81:
(1) D-Galacturonate <=> L-Galactonate. L-Galactonate + NADP+ <=> D-Galacturonate + NADPH + H+ (R07676, EC 1.1.1.365, 1.1.1.-). Catalysed by D-galacturonate reductase: PgNI_02405; D-galacturonate reductase: PgNI_10451. Alternatively: L-Galactonate + NAD+ <=> D-Galacturonate + NADH + H+ (R10565, EC 1.1.1.-). Catalysed by D-galacturonate reductase: PgNI_02405.

Name of this pathway: Metabolic pathways - Pyricularia grisea
KEGG pathway pgri01100
